A KEGG organism pathway
Organism: Salmonella enterica subsp. enterica serovar Enteritidis EC20090135 (Prokaryotes > Bacteria > Enterobacteria > Salmonella)
Derived from the reference map by orthology, which does not show that the pathway is active here.

[Reaction sequence 1]
Step 1: L-Lysine => Cadaverine. L-Lysine <=> Cadaverine + CO2 (R00462, EC 4.1.1.18). Catalysed by lysine decarboxylase: AU38_01195, AU38_12865.
Step 2: Cadaverine => 5-Aminopentanal. Cadaverine + 2-Oxoglutarate <=> 5-Aminopentanal + L-Glutamate (R12214, EC 2.6.1.82). Catalysed by putrescine aminotransferase: AU38_15575.
Step 3: 5-Aminopentanal => 5-Aminopentanoate. 5-Aminopentanal + NAD+ + H2O <=> 5-Aminopentanoate + NADH + H+ (R12215, EC 1.2.1.19). Catalysed by aminobutyraldehyde dehydrogenase: AU38_07530.
Step 4: 5-Aminopentanoate <=> 5-Oxopentanoate. 5-Aminopentanoate + 2-Oxoglutarate <=> 5-Oxopentanoate + L-Glutamate (R02274, EC 2.6.1.48). Catalysed by 4-aminobutyrate aminotransferase / (S)-3-amino-2-methylpropionate transaminase / 5-aminovalerate transaminase: AU38_13375.
Step 5: 5-Oxopentanoate <=> Glutarate. 5-Oxopentanoate + NAD+ + H2O <=> Glutarate + NADH + H+ (R02401, EC 1.2.1.20). Catalysed by succinate-semialdehyde dehydrogenase / glutarate-semialdehyde dehydrogenase: gabD (AU38_13370), AU38_22075.
Step 6: Glutarate + 2-Oxoglutarate => (S)-2-Hydroxyglutarate + Succinate. Glutarate + 2-Oxoglutarate + Oxygen <=> (S)-2-Hydroxyglutarate + Succinate + CO2 (R12216, EC 1.14.11.64). Catalysed by glutarate dioxygenase: AU38_13360.
Step 7: (S)-2-Hydroxyglutarate => 2-Oxoglutarate. (S)-2-Hydroxyglutarate + Quinone <=> 2-Oxoglutarate + Hydroquinone (R12217, EC 1.1.5.13). Catalysed by (S)-2-hydroxyglutarate dehydrogenase: AU38_13365.

[Reaction sequence 2 (genes listed for only part of it)]
Step 1: L-Lysine => 5-Aminopentanamide. Reaction R00449. No gene is listed for this step.
Step 2: 5-Aminopentanamide => 5-Aminopentanoate. Reaction R02273. No gene is listed for this step.
Step 3: 5-Aminopentanoate <=> 5-Oxopentanoate. Reaction R02274 (AU38_13375), as in step 4 of reaction sequence 1.
Step 4: 5-Oxopentanoate <=> Glutarate. Reaction R02401 (gabD, AU38_22075), as in step 5 of reaction sequence 1.
Step 5: Glutarate + 2-Oxoglutarate => (S)-2-Hydroxyglutarate + Succinate. Reaction R12216 (AU38_13360), as in step 6 of reaction sequence 1.
Step 6: (S)-2-Hydroxyglutarate => 2-Oxoglutarate. Reaction R12217 (AU38_13365), as in step 7 of reaction sequence 1.
Step 7: From the product of step 4: Glutarate => Glutaryl-CoA. Reaction R13035. No gene is listed for this step.
Step 8: Glutaryl-CoA => Crotonoyl-CoA. Reaction R02488. No gene is listed for this step.
Step 9: Crotonoyl-CoA => (S)-3-Hydroxybutanoyl-CoA. (S)-3-Hydroxybutanoyl-CoA <=> Crotonoyl-CoA + H2O (R03026, EC 4.2.1.17). Catalysed by 3-hydroxyacyl-CoA dehydrogenase / enoyl-CoA hydratase / 3-hydroxybutyryl-CoA epimerase: fadJ (AU38_11990); 3-hydroxyacyl-CoA dehydrogenase / enoyl-CoA hydratase / 3-hydroxybutyryl-CoA epimerase / enoyl-CoA isomerase: fadB (AU38_19525).
Step 10: (S)-3-Hydroxybutanoyl-CoA <=> Acetoacetyl-CoA. (S)-3-Hydroxybutanoyl-CoA + NAD+ <=> Acetoacetyl-CoA + NADH + H+ (R01975, EC 1.1.1.35). Catalysed by 3-hydroxyacyl-CoA dehydrogenase / enoyl-CoA hydratase / 3-hydroxybutyryl-CoA epimerase: fadJ; 3-hydroxyacyl-CoA dehydrogenase / enoyl-CoA hydratase / 3-hydroxybutyryl-CoA epimerase / enoyl-CoA isomerase: fadB.
Step 11: Acetoacetyl-CoA => Acetyl-CoA. 2 Acetyl-CoA <=> CoA + Acetoacetyl-CoA (R00238, EC 2.3.1.9). Catalysed by acetyl-CoA C-acetyltransferase: AU38_14540.

[Further reactions]
* L-Lysine <=> D-Lysine (R00460, EC 5.1.1.10). Catalysed by amino-acid racemase: AU38_14520.
* 2-Oxoadipate => (R)-2-Hydroxyglutarate. 2-Oxoadipate + Oxygen <=> (R)-2-Hydroxyglutarate + CO2 (R13011, EC 1.13.11.93). Catalysed by 2-oxoadipate dioxygenase/decarboxylase: AU38_07380.
* (R)-2-Hydroxyglutarate <=> 2-Oxoglutarate (R13036, EC 1.1.-.-). Catalysed by (R)-2-hydroxyglutarate dehydrogenase: AU38_08700.
* [Dihydrolipoyllysine-residue succinyltransferase] S-glutaryldihydrolipoyllysine => Glutaryl-CoA. Glutaryl-CoA + Enzyme N6-(dihydrolipoyl)lysine <=> CoA + [Dihydrolipoyllysine-residue succinyltransferase] S-glutaryldihydrolipoyllysine (R02571, EC 2.3.1.61). Catalysed by 2-oxoglutarate dehydrogenase E2 component (dihydrolipoamide succinyltransferase): AU38_03540.
* Enzyme N6-(dihydrolipoyl)lysine => Enzyme N6-(lipoyl)lysine. Enzyme N6-(dihydrolipoyl)lysine + NAD+ <=> Enzyme N6-(lipoyl)lysine + NADH + H+ (R07618, EC 1.8.1.4). Catalysed by dihydrolipoyl dehydrogenase: AU38_00780.
* D-Lysine => Cadaverine. D-Lysine <=> Cadaverine + CO2 (R12305, EC 4.1.1.116). Catalysed by D-ornithine/D-lysine decarboxylase: AU38_11845.

This pathway is Lysine degradation - Salmonella enterica subsp. enterica serovar Enteritidis EC20090135.
KEGG pathway sena00310
Class: Metabolism > Amino acid metabolism

[Modules complete in this genome]
* Lysine degradation, bacteria, L-lysine => succinate (M00956)
